One subsystem of 1314.999 (emmamglass/Bacterial_Pathogens_GENRE_Database), a genome-scale metabolic model of Streptococcus pyogenes: 7 reactions and 18 genes.
The model file names no subsystems; reactions are grouped by the subsystem or pathway that their identifiers have in BiGG, VMH, KEGG or MetaCyc, so a group may be only a fragment of its pathway.
Identifiers like spg:SpyM3_0210 are KEGG genes, often of other species, which seem to stand in for this genome's matching genes.

1. CHLREDRAFT_179884 aminotransferase-like protein [SP:A8JGE3_CHLRE], EC 4.4.1.16
   Selenocysteine + AH2 <=> Selenide + L-Alanine + A  (cytosol)
   Genes: spg:SpyM3_0210 or cuj:CUL131002_1183c or rvi:RVIR1_05940

2. Hydrogen selenide:NADP+ oxidoreductase, EC 1.8.1.-, 1.8.1.9
   Selenite + 3 NADPH + 4 H+ <=> 3 H2O + 3 NADP + Selenide  (cytosol)
   Genes: taci:TDSAC_0959 or spj:MGAS2096_Spy1382 or bprc:D521_1445 or sphz:E3D81_00260 or mhad:B586_16720

3. methaneselenol:NADP+ oxidoreductase, EC 1.8.1.9
   Methylselenic acid + 2 NADPH + 3 H+ <=> Methaneselenol + 2 H2O + 2 NADP  (cytosol)
   Genes: taci:TDSAC_0959 or spj:MGAS2096_Spy1382 or bprc:D521_1445 or sphz:E3D81_00260 or mhad:B586_16720

4. ATP:selenate adenylyltransferase, EC 2.7.7.4
   Selenate + ATP <=> Adenylylselenate + PPi  (cytosol)
   Genes: gao:A2G06_08380 or rpd:RPD_1153 or rpe:RPE_1761 or bvl:BF3285c1_0489 or fer:FNB15_04195 or gur:Gura_3828

5. Selenocystathionine L-homocysteine-lyase (deaminating), EC 4.4.1.8
   Selenocystathionine + H2O <=> Selenohomocysteine + NH3 + Pyruvate  (cytosol)
   Genes: fia:NA23_01565 or spi:MGAS10750_Spy0152

6. 5-methyltetrahydropteroyltri-L-glutamate:L-selenohomocysteine Se-methyltransferase, EC 2.1.1.13, 2.1.1.14
   5-Methyltetrahydropteroyltri-L-glutamate + Selenohomocysteine <=> Tetrahydropteroyltri-L-glutamate + Selenomethionine  (cytosol)
   Genes: daa:AKL17_2636

7. Selenomethionine:tRNAMet ligase (AMP-forming), EC 6.1.1.10
   ATP + 2 H+ + Selenomethionine + tRNA(Met) <=> Selenomethionyl-tRNA(Met) + PPi + AMP  (cytosol)
   Genes: spg:SpyM3_0300

Genes: spg:SpyM3_0210, cuj:CUL131002_1183c, rvi:RVIR1_05940, taci:TDSAC_0959, spj:MGAS2096_Spy1382, bprc:D521_1445, sphz:E3D81_00260, mhad:B586_16720, gao:A2G06_08380, rpd:RPD_1153, rpe:RPE_1761, bvl:BF3285c1_0489, fer:FNB15_04195, gur:Gura_3828, fia:NA23_01565, spi:MGAS10750_Spy0152, spg:SpyM3_0300, daa:AKL17_2636

Subsystem: Selenocompound metabolism